One subsystem of eciML1515-basic (HanhanXioyoge/ECOMAP), a genome-scale metabolic model of Escherichia coli str. K-12 substr. MG1655: 3 reactions and 1 gene.
The model file names no subsystems; reactions are grouped by the subsystem or pathway that their identifiers have in BiGG, VMH, KEGG or MetaCyc, so a group may be only a fragment of its pathway.

1. Aconitate isomerase (spontaneous), EC 5.3.3.7
   Trans-Aconitate → Cis-Aconitate  (cytosol)

2. Aconitate isomerase (spontaneous) (reversible), EC 5.3.3.7
   Cis-Aconitate → Trans-Aconitate  (cytosol)

3. Trans-aconitate methyltransferase, EC 2.1.1.144
   Trans-Aconitate + S-Adenosyl-L-methionine + 1.42939 prot_pool → E-3-carboxy-2-pentenedioate 6-methyl ester + S-Adenosyl-L-homocysteine  (cytosol)
   Genes: tam

Subsystem: Alternate Carbon